EMBL GEMs Lachnoanaerobaculum saburreum DSM 3986: Transport, Outer Membrane Porin
Organism: Lachnoanaerobaculum saburreum DSM 3986
22 reactions.
The model file names no subsystems; reactions are grouped by the subsystem or pathway that their identifiers have in BiGG, VMH, KEGG or MetaCyc, so a group may be only a fragment of its pathway.

1. Meso-2,6-Diaminoheptanedioate transport via diffusion (extracellular to periplasm) (26DAHtex)
   Meso-2,6-Diaminoheptanedioate [extracellular space] ⇌ Meso-2,6-Diaminoheptanedioate [periplasm]

2. N-acetylmuramate transport via diffusion (extracellular to periplasm) (ACMUMtex)
   N-Acetylmuramate [extracellular space] → N-Acetylmuramate [periplasm]

3. Adenine transport via diffusion (extracellular to periplasm) (ADEtex)
   Adenine [extracellular space] ⇌ Adenine [periplasm]

4. Cadmium (Cd+2) transport via diffusion (extracellular to periplasm) (CD2tex)
   Cadmium [extracellular space] ⇌ Cadmium [periplasm]

5. Chloride (Cl-1) transport via diffusion (extracellular to periplasm) (CLtex)
   Chloride [extracellular space] ⇌ Chloride [periplasm]

6. Iron (II) transport via diffusion (extracellular to periplasm) (FE2tex)
   Fe2+ [extracellular space] ⇌ Fe2+ [periplasm]

7. Glycero-3-phosphoethanolamine transport via diffusion (extracellular to periplasm) (G3PEtex)
   Sn-Glycero-3-phosphoethanolamine [extracellular space] ⇌ Sn-Glycero-3-phosphoethanolamine [periplasm]

8. D-galactose transport via diffusion (extracellular to periplasm) (GALtex)
   D-Galactose [extracellular space] ⇌ D-Galactose [periplasm]

9. Glucose transport via diffusion (extracellular to periplasm) (GLCtex)
   D-Glucose [extracellular space] ⇌ D-Glucose [periplasm]

10. H2O transport via diffusion (extracellular to periplasm) (H2Otex)
   H2O [extracellular space] ⇌ H2O [periplasm]
   Genes: none (spontaneous)

11. L-histidine transport via diffusion (extracellular to periplasm) (HIStex)
   L-Histidine [extracellular space] ⇌ L-Histidine [periplasm]

12. Melibiose transport via diffusion (extracellular to periplasm) (MELIBtex)
   Melibiose [extracellular space] ⇌ Melibiose [periplasm]

13. Magnesium (Mg+2) transport via diffusion (extracellular to periplasm) (MG2tex)
   Magnesium [extracellular space] ⇌ Magnesium [periplasm]

14. Nitrious oxide transport via diffusion (extracellular to periplasm) (N2Otex)
   Nitrous oxide [extracellular space] ⇌ Nitrous oxide [periplasm]

15. Ammonia transport via diffusion (extracellular to periplasm) (NH4tex)
   Ammonium [extracellular space] ⇌ Ammonium [periplasm]
   Genes: none (spontaneous)

16. Phosphate transport via diffusion (extracellular to periplasm) (PItex)
   Phosphate [extracellular space] ⇌ Phosphate [periplasm]

17. Raffinose transport transport via diffusion extracellular to periplasm (RAFFtex)
   Raffinose [extracellular space] ⇌ Raffinose [periplasm]

18. Ribose transport via diffusion (extracellular to periplasm) (RIBtex)
   D-Ribose [extracellular space] ⇌ D-Ribose [periplasm]

19. Sulfate transport via diffusion (extracellular to periplasm) (SO4tex)
   Sulfate [extracellular space] ⇌ Sulfate [periplasm]

20. Sucrose transport transport via diffusion (extracellular to periplasm) (SUCRtex)
   Sucrose [extracellular space] ⇌ Sucrose [periplasm]

21. L-xylulose transport via diffusion (extracellular to periplasm) (XYLUtex)
   L-Xylulose [extracellular space] ⇌ L-Xylulose [periplasm]

22. Zinc (Zn+2) transport via diffusion (extracellular to periplasm) (Zn2tex)
   Zinc [extracellular space] ⇌ Zinc [periplasm]